Biosynthesis of secondary metabolites - Streptomyces qinzhouensis (part 3 of 3)
KEGG pathway sqz01110
Organism: Streptomyces qinzhouensis (Prokaryotes > Bacteria > Actinomycetota > Streptomyces)
Derived from the reference map by orthology, which does not show that the pathway is active here.

Further reactions:
- L-Proline <=> (S)-1-Pyrroline-5-carboxylate. L-Proline + NADP+ <=> (S)-1-Pyrroline-5-carboxylate + NADPH + H+ (R01251, EC 1.5.1.2). Catalysed by pyrroline-5-carboxylate reductase: proC.
- L-Proline <=> (S)-1-Pyrroline-5-carboxylate. L-Proline + Quinone <=> (S)-1-Pyrroline-5-carboxylate + Hydroquinone (R01253, EC 1.5.5.2). Catalysed by proline dehydrogenase: FQU76_24600.
- ATP + Glycerol <=> ADP + sn-Glycerol 3-phosphate (R00847, EC 2.7.1.30). Catalysed by glycerol kinase: glpK (FQU76_05065).
- Links sn-Glycerol 3-phosphate and Glycerol. sn-Glycerol 3-phosphate + H2O <=> Glycerol + Orthophosphate (R00841, EC 3.1.3.21). Catalysed by glycerol-1-phosphatase: FQU76_05625.
- Links D-Glyceraldehyde and D-Glycerate. D-Glyceraldehyde + NAD+ + H2O <=> D-Glycerate + NADH + H+ (R01752, EC 1.2.1.3). Catalysed by aldehyde dehydrogenase (NAD+): FQU76_02815, FQU76_08370, FQU76_19255, FQU76_21595, FQU76_30950.
- CDP-diacylglycerol <=> Phosphatidylserine. CDP-diacylglycerol + L-Serine <=> CMP + Phosphatidylserine (R01800, EC 2.7.8.8). Catalysed by CDP-diacylglycerol---serine O-phosphatidyltransferase: pssA (FQU76_28225).
- Phosphatidylserine <=> Phosphatidylethanolamine. Phosphatidylserine <=> Phosphatidylethanolamine + CO2 (R02055, EC 4.1.1.65). Catalysed by phosphatidylserine decarboxylase: FQU76_28230.
- Phosphatidate <=> CDP-diacylglycerol. CTP + Phosphatidate <=> Diphosphate + CDP-diacylglycerol (R01799, EC 2.7.7.41). Catalysed by phosphatidate cytidylyltransferase: FQU76_24635, FQU76_25140.
- Phosphatidate <=> 1-Acyl-sn-glycerol 3-phosphate. Phosphatidate + CoA <=> 1-Acyl-sn-glycerol 3-phosphate + Acyl-CoA (R02241, EC 2.3.1.51). Catalysed by 1-acyl-sn-glycerol-3-phosphate acyltransferase: FQU76_03190, FQU76_04615, FQU76_05485, FQU76_07210.
- 1,2-Diacyl-sn-glycerol <=> Phosphatidate. ATP + 1,2-Diacyl-sn-glycerol <=> ADP + Phosphatidate (R02240, EC 2.7.1.107). Catalysed by diacylglycerol kinase (ATP): FQU76_04915.
- Links Triacylglycerol and 1,2-Diacyl-sn-glycerol. Triacylglycerol + CoA <=> 1,2-Diacyl-sn-glycerol + Acyl-CoA (R02251, EC 2.3.1.20). Catalysed by wax synthase / diacylglycerol O-acyltransferase: FQU76_31225.
- ADP <=> ATP. ATP + NDP <=> ADP + Nucleoside triphosphate (R00331, EC 2.7.4.6). Catalysed by nucleoside-diphosphate kinase: FQU76_09465, FQU76_17925.
- L-Ornithine <=> L-Glutamate 5-semialdehyde. L-Ornithine + 2-Oxoglutarate <=> L-Glutamate 5-semialdehyde + L-Glutamate (R00667, EC 2.6.1.13). Catalysed by ornithine--oxo-acid transaminase: rocD (FQU76_21280), FQU76_29330.
- L-Glutamate 5-semialdehyde <=> L-Glutamyl 5-phosphate. L-Glutamate 5-semialdehyde + Orthophosphate + NADP+ <=> L-Glutamyl 5-phosphate + NADPH + H+ (R03313, EC 1.2.1.41). Catalysed by glutamate-5-semialdehyde dehydrogenase: FQU76_09325.
- N-Acetyl-L-glutamate 5-semialdehyde <=> N-Acetyl-L-glutamate 5-phosphate. N-Acetyl-L-glutamate 5-semialdehyde + Orthophosphate + NADP+ <=> N-Acetyl-L-glutamate 5-phosphate + NADPH + H+ (R03443, EC 1.2.1.38). Catalysed by N-acetyl-gamma-glutamyl-phosphate reductase: FQU76_04670.
- S-Adenosylmethioninamine + Putrescine <=> Spermidine. S-Adenosylmethioninamine + Putrescine <=> 5'-Methylthioadenosine + Spermidine (R01920, EC 2.5.1.16). Catalysed by spermidine synthase: FQU76_17705, FQU76_26810.
- sn-Glycerol 3-phosphate <=> Glycerone phosphate. sn-Glycerol 3-phosphate + NAD+ <=> Glycerone phosphate + NADH + H+ (R00842, EC 1.1.1.94). Catalysed by glycerol-3-phosphate dehydrogenase (NAD(P)+): FQU76_24865.
- sn-Glycerol 3-phosphate <=> Glycerone phosphate. sn-Glycerol 3-phosphate + NADP+ <=> Glycerone phosphate + NADPH + H+ (R00844, EC 1.1.1.94). Catalysed by glycerol-3-phosphate dehydrogenase (NAD(P)+): FQU76_24865.
- sn-Glycerol 3-phosphate <=> Glycerone phosphate. sn-Glycerol 3-phosphate + FAD <=> Glycerone phosphate + FADH2 (R00848, EC 1.1.5.3). Catalysed by glycerol-3-phosphate dehydrogenase: FQU76_01355, FQU76_05070, FQU76_21075.
- D-Ribulose 5-phosphate <=> D-Xylulose 5-phosphate (R01529, EC 5.1.3.1). Catalysed by ribulose-phosphate 3-epimerase: rpe (FQU76_04115).
- 2-Polyprenyl-6-methoxy-1,4-benzoquinone <=> 2-Polyprenyl-3-methyl-6-methoxy-1,4-benzoquinone. 2-Polyprenyl-6-methoxy-1,4-benzoquinone + S-Adenosyl-L-methionine <=> 2-Polyprenyl-3-methyl-6-methoxy-1,4-benzoquinone + S-Adenosyl-L-homocysteine (R08774). Catalysed by demethylmenaquinone methyltransferase / 2-methoxy-6-polyprenyl-1,4-benzoquinol methylase: FQU76_20125.
- D-Fructose 6-phosphate <=> D-Fructose 1,6-bisphosphate. ATP + D-Fructose 6-phosphate <=> ADP + D-Fructose 1,6-bisphosphate (R00756, EC 2.7.1.11). Catalysed by ATP-dependent phosphofructokinase / diphosphate-dependent phosphofructokinase: FQU76_03170, FQU76_07195, FQU76_24055.
- D-Fructose 1,6-bisphosphate <=> Glycerone phosphate + D-Glyceraldehyde 3-phosphate (R01068, EC 4.1.2.13). Catalysed by fructose-bisphosphate aldolase, class II: FQU76_14290, fbaA (FQU76_17725).
- D-Glyceraldehyde 3-phosphate <=> Glycerone phosphate (R01015, EC 5.3.1.1). Catalysed by triosephosphate isomerase (TIM): FQU76_06330.
- D-Glyceraldehyde 3-phosphate <=> 3-Phospho-D-glyceroyl phosphate. D-Glyceraldehyde 3-phosphate + Orthophosphate + NAD+ <=> 3-Phospho-D-glyceroyl phosphate + NADH + H+ (R01061, EC 1.2.1.12). Catalysed by glyceraldehyde 3-phosphate dehydrogenase (phosphorylating): gap (FQU76_06340), FQU76_30520.
- D-Glyceraldehyde 3-phosphate + D-Fructose 6-phosphate <=> D-Erythrose 4-phosphate + D-Xylulose 5-phosphate. D-Fructose 6-phosphate + D-Glyceraldehyde 3-phosphate <=> D-Erythrose 4-phosphate + D-Xylulose 5-phosphate (R01067, EC 2.2.1.1). Catalysed by transketolase: FQU76_02875, FQU76_06280.
- D-Glyceraldehyde 3-phosphate + Sedoheptulose 7-phosphate <=> D-Xylulose 5-phosphate + D-Ribose 5-phosphate. Sedoheptulose 7-phosphate + D-Glyceraldehyde 3-phosphate <=> D-Ribose 5-phosphate + D-Xylulose 5-phosphate (R01641, EC 2.2.1.1). Catalysed by transketolase: FQU76_02875, FQU76_06280.
- D-Ribose 5-phosphate <=> 5-Phospho-alpha-D-ribose 1-diphosphate. ATP + D-Ribose 5-phosphate <=> AMP + 5-Phospho-alpha-D-ribose 1-diphosphate (R01049, EC 2.7.6.1). Catalysed by ribose-phosphate pyrophosphokinase: FQU76_12295.
- D-Ribose 5-phosphate <=> D-Ribulose 5-phosphate (R01056, EC 5.3.1.6). Catalysed by ribose 5-phosphate isomerase B: FQU76_09570.
- D-Glyceraldehyde 3-phosphate + Sedoheptulose 7-phosphate <=> D-Erythrose 4-phosphate + D-Fructose 6-phosphate. Sedoheptulose 7-phosphate + D-Glyceraldehyde 3-phosphate <=> D-Erythrose 4-phosphate + D-Fructose 6-phosphate (R08575, EC 2.2.1.2). Catalysed by transaldolase: tal (FQU76_06285).
- D-Fructose 6-phosphate <=> D-Fructose 1,6-bisphosphate. D-Fructose 1,6-bisphosphate + H2O <=> D-Fructose 6-phosphate + Orthophosphate (R00762, EC 3.1.3.11). Catalysed by fructose-1,6-bisphosphatase II: glpX (FQU76_22520).
- D-Fructose 6-phosphate <=> D-Fructose 1,6-bisphosphate. Diphosphate + D-Fructose 6-phosphate <=> Orthophosphate + D-Fructose 1,6-bisphosphate (R00764, EC 2.7.1.90). Catalysed by ATP-dependent phosphofructokinase / diphosphate-dependent phosphofructokinase: FQU76_03170, FQU76_07195, FQU76_24055.
- NDP-2-amino-4-oxo-2,6-dideoxy-D-galactose <=> NDP-2-amino-2,6-dideoxy-D-galactose (R11433). Catalysed by NDP-hexose 4-ketoreductase: FQU76_22975.
- L-2-Aminoadipate <=> 2-Oxoadipate. L-2-Aminoadipate + 2-Oxoglutarate <=> 2-Oxoadipate + L-Glutamate (R01939, EC 2.6.1.39). Catalysed by 2-aminoadipate transaminase: FQU76_18570, FQU76_27445.
- 2-Oxoadipate <=> Glutaryl-CoA. 2-Oxoadipate + CoA + NAD+ <=> Glutaryl-CoA + CO2 + NADH + H+ (R01933, EC 1.2.1.-). Catalysed by dihydrolipoyl dehydrogenase: lpdA.
- Glutaryl-CoA <=> Crotonoyl-CoA. Glutaryl-CoA + Electron-transferring flavoprotein <=> Crotonoyl-CoA + Reduced electron-transferring flavoprotein + CO2 (R02488, EC 1.3.8.6). Catalysed by glutaryl-CoA dehydrogenase: FQU76_05440.
- N6-(L-1,3-Dicarboxypropyl)-L-lysine <=> L-Lysine. N6-(L-1,3-Dicarboxypropyl)-L-lysine + NAD+ + H2O <=> L-Lysine + 2-Oxoglutarate + NADH + H+ (R00715, EC 1.5.1.7). Catalysed by saccharopine dehydrogenase (NAD+, L-lysine forming): FQU76_11665.
- Cephalosporin C <=> (7R)-7-(5-Carboxy-5-oxopentanoyl)aminocephalosporinate. Cephalosporin C + H2O + Oxygen <=> (7R)-7-(5-Carboxy-5-oxopentanoyl)aminocephalosporinate + Ammonia + Hydrogen peroxide (R07400, EC 1.4.3.3). Catalysed by D-amino-acid oxidase: FQU76_09845.
- Indole <=> L-Tryptophan. L-Serine + Indole <=> L-Tryptophan + H2O (R00674, EC 4.2.1.20). Catalysed by tryptophan synthase alpha chain: trpA, FQU76_06795; tryptophan synthase beta chain: trpB.
- L-Arginine <=> L-Citrulline. L-Arginine + H2O <=> L-Citrulline + Ammonia (R00552, EC 3.5.3.6). Catalysed by arginine deiminase: FQU76_26745.
- Agmatine <=> N-Carbamoylputrescine. Agmatine + H2O <=> N-Carbamoylputrescine + Ammonia (R01416, EC 3.5.3.12). Catalysed by agmatine deiminase: FQU76_24675, FQU76_31535, FQU76_31565, FQU76_31745.
- Propanoyl-CoA <=> (S)-Methylmalonyl-CoA. ATP + Propanoyl-CoA + HCO3- <=> ADP + Orthophosphate + (S)-Methylmalonyl-CoA (R01859, EC 6.4.1.3). Catalysed by acetyl-CoA/propionyl-CoA/long-chain acyl-CoA carboxylase, biotin carboxylase, biotin carboxyl carrier protein: FQU76_21695; propionyl-CoA/long-chain acyl-CoA carboxylase carboxyl transferase subunit: FQU76_21710; acyl-CoA carboxylase epsilon subunit: FQU76_21705.
- Prephenate <=> 3-(4-Hydroxyphenyl)pyruvate. Prephenate + NAD+ <=> 3-(4-Hydroxyphenyl)pyruvate + CO2 + NADH + H+ (R01728, EC 1.3.1.12). Catalysed by prephenate dehydrogenase: FQU76_05495.
- Demethylphosphinothricin <=> N-Acetyldemethylphosphinothricin. Demethylphosphinothricin + Acetyl-CoA <=> N-Acetyldemethylphosphinothricin + CoA (R08871, EC 2.3.1.183). Catalysed by phosphinothricin acetyltransferase: FQU76_12825.
- N-Acetylphosphinothricin <=> L-Phosphinothricin. Acetyl-CoA + L-Phosphinothricin <=> CoA + N-Acetylphosphinothricin (R08938, EC 2.3.1.183). Catalysed by phosphinothricin acetyltransferase: FQU76_12825.
- Isocitrate <=> Oxalosuccinate. Isocitrate + NADP+ <=> Oxalosuccinate + NADPH + H+ (R01899, EC 1.1.1.42). Catalysed by isocitrate dehydrogenase: FQU76_02300.
- Oxalosuccinate <=> 2-Oxoglutarate. Oxalosuccinate <=> 2-Oxoglutarate + CO2 (R00268, EC 1.1.1.42). Catalysed by isocitrate dehydrogenase: FQU76_02300.
- (S)-Malate <=> Fumarate. (S)-Malate <=> Fumarate + H2O (R01082, EC 4.2.1.2). Catalysed by fumarate hydratase, class I: FQU76_22505; fumarate hydratase, class II: FQU76_22495.
- alpha-D-Glucose 6-phosphate <=> beta-D-Glucose 6-phosphate (R02739, EC 5.3.1.9). Catalysed by glucose-6-phosphate isomerase: FQU76_06315.
- beta-D-Glucose 6-phosphate <=> D-Glucono-1,5-lactone 6-phosphate. beta-D-Glucose 6-phosphate + NADP+ <=> D-Glucono-1,5-lactone 6-phosphate + NADPH + H+ (R02736, EC 1.1.1.363, 1.1.1.49). Catalysed by glucose-6-phosphate 1-dehydrogenase: FQU76_06290.
- D-Glucono-1,5-lactone 6-phosphate <=> 6-Phospho-D-gluconate. D-Glucono-1,5-lactone 6-phosphate + H2O <=> 6-Phospho-D-gluconate (R02035, EC 3.1.1.31). Catalysed by 6-phosphogluconolactonase: pgl (FQU76_06300).
- 6-Phospho-D-gluconate <=> D-Ribulose 5-phosphate. 6-Phospho-D-gluconate + NADP+ <=> D-Ribulose 5-phosphate + CO2 + NADPH + H+ (R01528, EC 1.1.1.44). Catalysed by 6-phosphogluconate dehydrogenase: gnd (FQU76_16460), gndA (FQU76_31185).
- 6-Phospho-D-gluconate <=> D-Ribulose 5-phosphate. 6-Phospho-D-gluconate + NAD+ <=> D-Ribulose 5-phosphate + CO2 + NADH + H+ (R10221, EC 1.1.1.343). Catalysed by 6-phosphogluconate dehydrogenase: gnd, gndA.
- beta-D-Glucose 6-phosphate <=> D-Glucono-1,5-lactone 6-phosphate. beta-D-Glucose 6-phosphate + NAD+ <=> D-Glucono-1,5-lactone 6-phosphate + NADH + H+ (R10907, EC 1.1.1.363). Catalysed by glucose-6-phosphate 1-dehydrogenase: FQU76_06290.
- alpha-D-Glucose 6-phosphate <=> beta-D-Fructose 6-phosphate (R02740, EC 5.3.1.9). Catalysed by glucose-6-phosphate isomerase: FQU76_06315.
- alpha-D-Glucose 6-phosphate <=> D-Fructose 6-phosphate (R13199, EC 5.3.1.9). Catalysed by glucose-6-phosphate isomerase: FQU76_06315.
- D-Glucose 6-phosphate <=> D-Glucose. ATP + D-Glucose <=> ADP + D-Glucose 6-phosphate (R00299, EC 2.7.1.2). Catalysed by glucokinase: FQU76_02100, FQU76_07230, FQU76_14275, FQU76_28005.
- D-Gluconic acid <=> 6-Phospho-D-gluconate. ATP + D-Gluconic acid <=> ADP + 6-Phospho-D-gluconate (R01737, EC 2.7.1.12). Catalysed by gluconokinase: FQU76_05185.
- D-Glucose 6-phosphate <=> D-Fructose 6-phosphate (R00771, EC 5.3.1.9). Catalysed by glucose-6-phosphate isomerase: FQU76_06315.
- D-Glucose 6-phosphate <=> 1D-myo-Inositol 3-phosphate (R07324, EC 5.5.1.4). Catalysed by myo-inositol-1-phosphate synthase: FQU76_16350, FQU76_28740.
- 1D-myo-Inositol 3-phosphate <=> myo-Inositol. 1D-myo-Inositol 3-phosphate + H2O <=> myo-Inositol + Orthophosphate (R01187, EC 3.1.3.25). Catalysed by myo-inositol-1(or 4)-monophosphatase: FQU76_26655.
- myo-Inositol <=> 2,4,6/3,5-Pentahydroxycyclohexanone. myo-Inositol + NAD+ <=> 2,4,6/3,5-Pentahydroxycyclohexanone + NADH + H+ (R01183, EC 1.1.1.18). Catalysed by myo-inositol 2-dehydrogenase / D-chiro-inositol 1-dehydrogenase: FQU76_27980.
- Starch <=> D-Glucose 1-phosphate. Starch + Orthophosphate <=> Amylose + D-Glucose 1-phosphate (R02111, EC 2.4.1.1). Catalysed by glycogen phosphorylase: FQU76_24225.
- Starch <=> Maltose + Dextrin. Starch <=> Dextrin + Maltose (R02112, EC 3.2.1.1). Catalysed by maltose alpha-D-glucosyltransferase / alpha-amylase: treS (FQU76_24135).
- Maltodextrin <=> Maltose. Maltodextrin + H2O <=> Maltose (R11262, EC 3.2.1.1). Catalysed by maltose alpha-D-glucosyltransferase / alpha-amylase: treS.
- L-Homoserine <=> O-Succinyl-L-homoserine. Succinyl-CoA + L-Homoserine <=> CoA + O-Succinyl-L-homoserine (R01777, EC 2.3.1.46). Catalysed by homoserine O-acetyltransferase/O-succinyltransferase: FQU76_31720.
- O-Succinyl-L-homoserine <=> Succinate + L-Cystathionine. O-Succinyl-L-homoserine + L-Cysteine <=> L-Cystathionine + Succinate (R03260, EC 2.5.1.48). Catalysed by cystathionine gamma-synthase: FQU76_21800.
- Succinate <=> Succinyl-CoA. ATP + Succinate + CoA <=> ADP + Orthophosphate + Succinyl-CoA (R00405, EC 6.2.1.5). Catalysed by succinyl-CoA synthetase alpha subunit: sucD (FQU76_21215); succinyl-CoA synthetase beta subunit: sucC (FQU76_21210).
- Succinate <=> Fumarate. Quinone + Succinate <=> Hydroquinone + Fumarate (R02164, EC 1.3.5.1). Catalysed by succinate dehydrogenase flavoprotein subunit: FQU76_21400, FQU76_22645, FQU76_31320; succinate dehydrogenase iron-sulfur subunit: FQU76_21395, FQU76_22640, FQU76_31325; succinate dehydrogenase cytochrome b subunit: sdhC (FQU76_21410), FQU76_31315; succinate dehydrogenase membrane anchor subunit: FQU76_21405.
- L-Threonine <=> Glycine. L-Threonine <=> Glycine + Acetaldehyde (R00751, EC 4.1.2.48). Catalysed by threonine aldolase: FQU76_02165.
- L-Threonine <=> 2-Oxobutanoate. L-Threonine <=> 2-Oxobutanoate + Ammonia (R00996, EC 4.3.1.19). Catalysed by threonine dehydratase: FQU76_21475, FQU76_21825.
- Penicillin <=> 6-Aminopenicillanate. Penicillin + H2O <=> Carboxylate + 6-Aminopenicillanate (R02170, EC 3.5.1.11). Catalysed by penicillin G amidase: FQU76_00560, FQU76_00815, FQU76_12725.
- Penicillin <=> Penicilloic acid. Penicillin + H2O <=> Penicilloic acid (R06363, EC 3.5.2.6). Catalysed by beta-lactamase class A: FQU76_19005, bla (FQU76_19015), FQU76_32375.
- Fe-coproporphyrin III <=> Coproporphyrin III. Fe-coproporphyrin III + 2 H+ <=> Coproporphyrin III + Fe2+ (R11329, EC 4.99.1.9). Catalysed by protoporphyrin/coproporphyrin ferrochelatase: FQU76_26660.
- Aminofructose 6-phosphate <=> Iminoerythrose 4-phosphate. Aminofructose 6-phosphate + D-Ribose 5-phosphate <=> Iminoerythrose 4-phosphate + Sedoheptulose 7-phosphate (R06590, EC 2.2.1.1). Catalysed by transketolase: FQU76_02875, FQU76_06280.
- AMP <=> ADP. ATP + AMP <=> 2 ADP (R00127, EC 2.7.4.3). Catalysed by adenylate kinase: FQU76_20815.
- IMP <=> 1-(5'-Phosphoribosyl)-5-formamido-4-imidazolecarboxamide. IMP + H2O <=> 1-(5'-Phosphoribosyl)-5-formamido-4-imidazolecarboxamide (R01127, EC 3.5.4.10). Catalysed by phosphoribosylaminoimidazolecarboxamide formyltransferase / IMP cyclohydrolase: purH (FQU76_21240).
- IMP <=> Xanthosine 5'-phosphate. IMP + NAD+ + H2O <=> Xanthosine 5'-phosphate + NADH + H+ (R01130, EC 1.1.1.205). Catalysed by IMP dehydrogenase: guaB (FQU76_21060), FQU76_21065.
- Xanthosine 5'-phosphate <=> Xanthine. Xanthosine 5'-phosphate + Diphosphate <=> Xanthine + 5-Phospho-alpha-D-ribose 1-diphosphate (R02142, EC 2.4.2.8). Catalysed by hypoxanthine phosphoribosyltransferase: hpt (FQU76_19320).
- Xanthosine 5'-phosphate <=> Xanthosine. Xanthosine 5'-phosphate + H2O <=> Xanthosine + Orthophosphate (R02719, EC 3.1.3.5). Catalysed by 5'-nucleotidase: FQU76_15005; 5'-nucleotidase: FQU76_10595; 5'-nucleotidase / UDP-sugar diphosphatase: FQU76_15360.
- Xanthosine <=> Xanthine. Xanthosine + Orthophosphate <=> Xanthine + alpha-D-Ribose 1-phosphate (R02297, EC 2.4.2.1). Catalysed by purine-nucleoside phosphorylase: FQU76_21670.
- L-Asparagine <=> L-Aspartate. L-Asparagine + H2O <=> L-Aspartate + Ammonia (R00485, EC 3.5.1.1). Catalysed by L-asparaginase / beta-aspartyl-peptidase: FQU76_33095.
- Sulfate <=> Adenylyl sulfate. ATP + Sulfate <=> Diphosphate + Adenylyl sulfate (R00529, EC 2.7.7.4). Catalysed by sulfate adenylyltransferase subunit 1: FQU76_27240; sulfate adenylyltransferase subunit 2: cysD (FQU76_27245).
- L-Asparagine <=> L-Aspartate. ATP + L-Aspartate + L-Glutamine + H2O <=> AMP + Diphosphate + L-Asparagine + L-Glutamate (R00578, EC 6.3.5.4). Catalysed by asparagine synthase (glutamine-hydrolysing): asnB (FQU76_01515), FQU76_10485, FQU76_11860, asnB (FQU76_29840).
- Ethanol <=> Acetaldehyde. Ethanol + NAD+ <=> Acetaldehyde + NADH + H+ (R00754, EC 1.1.1.1). Catalysed by S-(hydroxymethyl)glutathione dehydrogenase / alcohol dehydrogenase: FQU76_08290, FQU76_30945.
- 5-Phosphoribosylamine <=> 5-Phospho-alpha-D-ribose 1-diphosphate. 5-Phosphoribosylamine + Diphosphate + L-Glutamate <=> L-Glutamine + 5-Phospho-alpha-D-ribose 1-diphosphate + H2O (R01072, EC 2.4.2.14). Catalysed by amidophosphoribosyltransferase: FQU76_15515.
- L-Leucine <=> 4-Methyl-2-oxopentanoate. L-Leucine + 2-Oxoglutarate <=> 4-Methyl-2-oxopentanoate + L-Glutamate (R01090, EC 2.6.1.42). Catalysed by branched-chain amino acid aminotransferase: FQU76_04485, FQU76_24655.
- Butanoyl-CoA <=> Crotonoyl-CoA. Butanoyl-CoA + FAD <=> FADH2 + Crotonoyl-CoA (R01175, EC 1.3.8.7). Catalysed by acyl-CoA dehydrogenase: FQU76_05220, FQU76_11660, FQU76_26290, FQU76_26315, FQU76_30035.
- alpha-D-Glucose <=> beta-D-Glucose (R01602, EC 5.1.3.3). Catalysed by aldose 1-epimerase: FQU76_17715.
- beta-D-Glucose <=> beta-D-Glucose 6-phosphate. ATP + beta-D-Glucose <=> ADP + beta-D-Glucose 6-phosphate (R01600, EC 2.7.1.2). Catalysed by glucokinase: FQU76_02100, FQU76_07230, FQU76_14275, FQU76_28005.
- beta-D-Glucose <=> beta-D-Glucose 6-phosphate. Polyphosphate + beta-D-Glucose <=> Polyphosphate + beta-D-Glucose 6-phosphate (R02187, EC 2.7.1.63). Catalysed by polyphosphate glucokinase: FQU76_22560.
- Apo-[acyl-carrier protein] <=> Acyl-carrier protein. CoA + Apo-[acyl-carrier protein] <=> Adenosine 3',5'-bisphosphate + Acyl-carrier protein (R01625, EC 2.7.8.7). Catalysed by holo-[acyl-carrier protein] synthase: FQU76_20920.
- alpha-D-Glucose <=> alpha-D-Glucose 6-phosphate. ATP + alpha-D-Glucose <=> ADP + alpha-D-Glucose 6-phosphate (R01786, EC 2.7.1.2). Catalysed by glucokinase: FQU76_02100, FQU76_07230, FQU76_14275, FQU76_28005.
- (S)-3-Hydroxybutanoyl-CoA <=> Acetoacetyl-CoA. (S)-3-Hydroxybutanoyl-CoA + NAD+ <=> Acetoacetyl-CoA + NADH + H+ (R01975, EC 1.1.1.35). Catalysed by 3-hydroxyacyl-CoA dehydrogenase / enoyl-CoA hydratase / 3-hydroxybutyryl-CoA epimerase: FQU76_29155.
- alpha-D-Glucose <=> alpha-D-Glucose 6-phosphate. Polyphosphate + alpha-D-Glucose <=> Polyphosphate + alpha-D-Glucose 6-phosphate (R02189, EC 2.7.1.63). Catalysed by polyphosphate glucokinase: FQU76_22560.
- N-Acetylornithine <=> N-Acetyl-L-glutamate 5-semialdehyde. N-Acetylornithine + 2-Oxoglutarate <=> N-Acetyl-L-glutamate 5-semialdehyde + L-Glutamate (R02283, EC 2.6.1.11). Catalysed by acetylornithine/N-succinyldiaminopimelate aminotransferase: FQU76_04655.
- Long-chain alcohol <=> Wax ester. Long-chain acyl-CoA + Long-chain alcohol <=> CoA + Wax ester (R13459, EC 2.3.1.75). Catalysed by wax synthase / diacylglycerol O-acyltransferase: FQU76_31225.
- (S)-3-Hydroxybutanoyl-CoA <=> Crotonoyl-CoA. (S)-3-Hydroxybutanoyl-CoA <=> Crotonoyl-CoA + H2O (R03026, EC 4.2.1.17). Catalysed by enoyl-CoA hydratase: FQU76_24270; 3-hydroxyacyl-CoA dehydrogenase / enoyl-CoA hydratase / 3-hydroxybutyryl-CoA epimerase: FQU76_29155.
- (S)-2-Methylbutanoyl-CoA <=> 2-Methylbut-2-enoyl-CoA. (S)-2-Methylbutanoyl-CoA + Acceptor <=> 2-Methylbut-2-enoyl-CoA + Reduced acceptor (R03172, EC 1.3.8.5, 1.3.8.7). Catalysed by acyl-CoA dehydrogenase: FQU76_05220, FQU76_11660, FQU76_26290, FQU76_26315, FQU76_30035; short-chain 2-methylacyl-CoA dehydrogenase: FQU76_10295.
- Links (S)-2-Methylbutanoyl-CoA and CoA. (S)-2-Methylbutanoyl-CoA + Enzyme N6-(dihydrolipoyl)lysine <=> CoA + [Dihydrolipoyllysine-residue (2-methylpropanoyl)transferase] S-(2-methylbutanoyl)dihydrolipoyllysine (R03174, EC 2.3.1.168). Catalysed by 2-oxoisovalerate dehydrogenase E2 component (dihydrolipoyl transacylase): FQU76_16720, FQU76_16845.
- 5-Phosphoribosylamine <=> 5'-Phosphoribosylglycinamide. ATP + 5-Phosphoribosylamine + Glycine <=> ADP + Orthophosphate + 5'-Phosphoribosylglycinamide (R04144, EC 6.3.4.13). Catalysed by phosphoribosylamine---glycine ligase: purD (FQU76_15610).
- 5'-Phosphoribosylglycinamide <=> 5'-Phosphoribosyl-N-formylglycinamide. 10-Formyltetrahydrofolate + 5'-Phosphoribosylglycinamide <=> Tetrahydrofolate + 5'-Phosphoribosyl-N-formylglycinamide (R04325, EC 2.1.2.2). Catalysed by phosphoribosylglycinamide formyltransferase 1: FQU76_21235.
- 5'-Phosphoribosyl-N-formylglycinamide <=> 2-(Formamido)-N1-(5'-phosphoribosyl)acetamidine. ATP + 5'-Phosphoribosyl-N-formylglycinamide + L-Glutamine + H2O <=> ADP + Orthophosphate + 2-(Formamido)-N1-(5'-phosphoribosyl)acetamidine + L-Glutamate (R04463, EC 6.3.5.3). Catalysed by phosphoribosylformylglycinamidine synthase subunit PurS: purS (FQU76_15550); phosphoribosylformylglycinamidine synthase subunit PurQ / glutaminase: purQ; phosphoribosylformylglycinamidine synthase subunit PurL: purL (FQU76_15540).
- 2-(Formamido)-N1-(5'-phosphoribosyl)acetamidine <=> Aminoimidazole ribotide. ATP + 2-(Formamido)-N1-(5'-phosphoribosyl)acetamidine <=> ADP + Orthophosphate + Aminoimidazole ribotide (R04208, EC 6.3.3.1). Catalysed by phosphoribosylformylglycinamidine cyclo-ligase: FQU76_15510.
- Aminoimidazole ribotide <=> 5-Carboxyamino-1-(5-phospho-D-ribosyl)imidazole. ATP + Aminoimidazole ribotide + HCO3- <=> ADP + Orthophosphate + 5-Carboxyamino-1-(5-phospho-D-ribosyl)imidazole (R07404, EC 6.3.4.18). Catalysed by 5-(carboxyamino)imidazole ribonucleotide synthase: FQU76_11540.
- 5-Carboxyamino-1-(5-phospho-D-ribosyl)imidazole <=> 1-(5-Phospho-D-ribosyl)-5-amino-4-imidazolecarboxylate (R07405, EC 5.4.99.18). Catalysed by 5-(carboxyamino)imidazole ribonucleotide mutase: purE (FQU76_11535).
- 1-(5-Phospho-D-ribosyl)-5-amino-4-imidazolecarboxylate <=> 1-(5'-Phosphoribosyl)-5-amino-4-(N-succinocarboxamide)-imidazole. ATP + 1-(5-Phospho-D-ribosyl)-5-amino-4-imidazolecarboxylate + L-Aspartate <=> ADP + Orthophosphate + 1-(5'-Phosphoribosyl)-5-amino-4-(N-succinocarboxamide)-imidazole (R04591, EC 6.3.2.6). Catalysed by phosphoribosylaminoimidazole-succinocarboxamide synthase: FQU76_15595.
- 1-(5'-Phosphoribosyl)-5-amino-4-(N-succinocarboxamide)-imidazole <=> 1-(5'-Phosphoribosyl)-5-amino-4-imidazolecarboxamide. 1-(5'-Phosphoribosyl)-5-amino-4-(N-succinocarboxamide)-imidazole <=> Fumarate + 1-(5'-Phosphoribosyl)-5-amino-4-imidazolecarboxamide (R04559, EC 4.3.2.2). Catalysed by adenylosuccinate lyase: FQU76_03270.
- 1-(5'-Phosphoribosyl)-5-amino-4-imidazolecarboxamide <=> 1-(5'-Phosphoribosyl)-5-formamido-4-imidazolecarboxamide. 10-Formyltetrahydrofolate + 1-(5'-Phosphoribosyl)-5-amino-4-imidazolecarboxamide <=> Tetrahydrofolate + 1-(5'-Phosphoribosyl)-5-formamido-4-imidazolecarboxamide (R04560, EC 2.1.2.3). Catalysed by phosphoribosylaminoimidazolecarboxamide formyltransferase / IMP cyclohydrolase: purH.
- (2S,3S)-3-Hydroxy-2-methylbutanoyl-CoA <=> 2-Methylacetoacetyl-CoA. (2S,3S)-3-Hydroxy-2-methylbutanoyl-CoA + NAD+ <=> 2-Methylacetoacetyl-CoA + NADH + H+ (R04203, EC 1.1.1.35). Catalysed by 3-hydroxyacyl-CoA dehydrogenase / enoyl-CoA hydratase / 3-hydroxybutyryl-CoA epimerase: FQU76_29155.
- (2S,3S)-3-Hydroxy-2-methylbutanoyl-CoA <=> 2-Methylbut-2-enoyl-CoA. (2S,3S)-3-Hydroxy-2-methylbutanoyl-CoA <=> 2-Methylbut-2-enoyl-CoA + H2O (R04204, EC 4.2.1.17). Catalysed by enoyl-CoA hydratase: FQU76_24270; 3-hydroxyacyl-CoA dehydrogenase / enoyl-CoA hydratase / 3-hydroxybutyryl-CoA epimerase: FQU76_29155.
- 2-Octaprenyl-6-methoxy-1,4-benzoquinone <=> 2-Octaprenyl-3-methyl-6-methoxy-1,4-benzoquinone. 2-Octaprenyl-6-methoxy-1,4-benzoquinone + S-Adenosyl-L-methionine <=> 2-Octaprenyl-3-methyl-6-methoxy-1,4-benzoquinone + S-Adenosyl-L-homocysteine (R04990). Catalysed by demethylmenaquinone methyltransferase / 2-methoxy-6-polyprenyl-1,4-benzoquinol methylase: FQU76_20125.
- Diplopterol <=> Squalene. Squalene + H2O <=> Diplopterol (R07323, EC 4.2.1.129). Catalysed by squalene-hopene/tetraprenyl-beta-curcumene cyclase: FQU76_00220, shc (FQU76_29310), FQU76_33520.
- Butanoyl-CoA <=> Crotonoyl-CoA. Butanoyl-CoA + NADP+ <=> Crotonoyl-CoA + NADPH + H+ (R09738, EC 1.3.1.86). Catalysed by crotonyl-CoA reductase: ccrA (FQU76_28255), ccrA (FQU76_32240).
- dTDP-6-deoxy-beta-L-talose <=> dTDP-L-rhamnose (R10279, EC 5.1.3.25). Catalysed by dTDP-L-rhamnose 4-epimerase: FQU76_02975.
- Very-long-chain acyl-CoA <=> Very-long-chain alpha-carboxyacyl-CoA. ATP + Very-long-chain acyl-CoA + HCO3- <=> ADP + Orthophosphate + Very-long-chain alpha-carboxyacyl-CoA (R13256, EC 6.4.1.-). Catalysed by acetyl-CoA/propionyl-CoA/long-chain acyl-CoA carboxylase, biotin carboxylase, biotin carboxyl carrier protein: FQU76_21695; propionyl-CoA/long-chain acyl-CoA carboxylase carboxyl transferase subunit: FQU76_21710; acyl-CoA carboxylase epsilon subunit: FQU76_21705.
- Bilirubin <=> Biliverdin. Bilirubin + Oxidised coenzyme F420-(gamma-Glu)n <=> Biliverdin + Reduced coenzyme F420-(gamma-Glu)n (R12481, EC 1.3.98.-). Catalysed by F420H(2)-dependent biliverdin reductase: FQU76_17660.
- Links Very-long-chain acyl-[acyl-carrier protein] and Very-long-chain trans-2-enoyl-[acyl-carrier protein]. Very-long-chain acyl-[acyl-carrier protein] + NAD+ <=> Very-long-chain trans-2-enoyl-[acyl-carrier protein] + NADH + H+ (R13265, EC 1.3.1.118). Catalysed by meromycolic acid enoyl-[acyl-carrier protein] reductase: fabI.
- UDP-glucose <=> D-Glucose 1-phosphate. UTP + D-Glucose 1-phosphate <=> Diphosphate + UDP-glucose (R00289, EC 2.7.7.9). Catalysed by UTP--glucose-1-phosphate uridylyltransferase: galU (FQU76_12715).
- UDP-glucose <=> Amylose. UDP-glucose + Amylose <=> UDP + Amylose (R00292, EC 2.4.1.11). Catalysed by glycogen synthase: FQU76_09395.
- D-Fructose <=> D-Fructose 6-phosphate. ATP + D-Fructose <=> ADP + D-Fructose 6-phosphate (R00760, EC 2.7.1.4). Catalysed by fructokinase: FQU76_06390.
- Sucrose <=> D-Fructose. Sucrose + H2O <=> D-Fructose + D-Glucose (R00801, EC 3.2.1.20). Catalysed by alpha-glucosidase: FQU76_03790, FQU76_07745.
- UDP-glucose <=> alpha,alpha'-Trehalose 6-phosphate. UDP-glucose + alpha-D-Glucose 6-phosphate <=> UDP + alpha,alpha'-Trehalose 6-phosphate (R02737, EC 2.4.1.15). Catalysed by trehalose 6-phosphate synthase: FQU76_14130.
- alpha,alpha'-Trehalose 6-phosphate <=> alpha,alpha-Trehalose. alpha,alpha'-Trehalose 6-phosphate + H2O <=> alpha,alpha-Trehalose + Orthophosphate (R02778, EC 3.1.3.12). Catalysed by trehalose 6-phosphate phosphatase: otsB (FQU76_14125).
- (S)-3-Methyl-2-oxopentanoic acid + Enzyme N6-(lipoyl)lysine <=> [Dihydrolipoyllysine-residue (2-methylpropanoyl)transferase] S-(2-methylbutanoyl)dihydrolipoyllysine + CO2 (R04225, EC 1.2.4.4). Catalysed by 2-oxoisovalerate dehydrogenase E1 component subunit alpha: pdhA (FQU76_16710), pdhA (FQU76_16835), FQU76_30270; 2-oxoisovalerate dehydrogenase E1 component subunit beta: FQU76_16715, FQU76_16840, FQU76_30265.
- Prephytoene diphosphate <=> all-trans-Phytoene + Diphosphate (R07270, EC 2.5.1.32). Catalysed by 15-cis-phytoene synthase: hpnD.
- Enzyme N6-(dihydrolipoyl)lysine + NAD+ <=> Enzyme N6-(lipoyl)lysine + NADH + H+ (R07618, EC 1.8.1.4). Catalysed by dihydrolipoyl dehydrogenase: lpdA.
- Long-chain acyl-[acyl-carrier protein] + NAD+ <=> Long-chain trans-2-enoyl-[acyl-carrier protein] + NADH + H+ (R13261, EC 1.3.1.118). Catalysed by meromycolic acid enoyl-[acyl-carrier protein] reductase: fabI.

Other genes on the map:
- FQU76_08995: pyruvate, phosphate dikinase [K01006; EC 2.7.9.1]
- FQU76_30370: lysine N(6)-hydroxylase/L-ornithine N(5)-oxygenase family protein [K10531; EC 1.14.13.195, 1.14.13.196]
- FQU76_08195: peptidase C45 [K19200]

Modules complete in this genome:
- Valine/isoleucine biosynthesis, pyruvate => valine / 2-oxobutanoate => isoleucine (M00019)
- Riboflavin biosynthesis, plants and bacteria, GTP => riboflavin/FMN/FAD (M00125)
- C10-C20 isoprenoid biosynthesis, bacteria (M00364)
- C10-C20 isoprenoid biosynthesis, archaea (M00365)
- Histidine biosynthesis, PRPP => histidine (M00026)
- Threonine biosynthesis, aspartate => homoserine => threonine (M00018)
- Heme biosynthesis, plants and bacteria, glutamate => heme (M00121)
- C5 isoprenoid biosynthesis, mevalonate pathway (M00095)
- Leucine biosynthesis, 2-oxoisovalerate => 2-oxoisocaproate (M00432)
- Siroheme biosynthesis, glutamyl-tRNA => siroheme (M00846)
- Deferoxamine biosynthesis, lysine => deferoxamine E/B (M01053)
- Ornithine-ammonia cycle (M00978)
